# Benzoate degradation - Clostridium botulinum H04402 065
KEGG pathway cbj00362
Organism: Clostridium botulinum H04402 065 (Prokaryotes > Bacteria > Clostridia > Clostridium)
Genes are placed on KEGG's reference pathway by orthology. The organism may not use every step.
Class: Metabolism > Xenobiotics biodegradation and metabolism

## Reactions
- (S)-3-Hydroxybutanoyl-CoA => Acetoacetyl-CoA. (S)-3-Hydroxybutanoyl-CoA + NADP+ <=> Acetoacetyl-CoA + NADPH + H+ (R01976, EC 1.1.1.157). Catalysed by 3-hydroxybutyryl-CoA dehydrogenase: H04402_03289.
- Acetoacetyl-CoA => Acetyl-CoA. 2 Acetyl-CoA <=> CoA + Acetoacetyl-CoA (R00238, EC 2.3.1.9). Catalysed by acetyl-CoA C-acetyltransferase: H04402_03288.
